Arginine and proline metabolism in Pseudohaemophilus parahaemolyticus
Subsystem of 735.10 (emmamglass/ProbioticsAndWomensHealth), a genome-scale metabolic model of Pseudohaemophilus parahaemolyticus. It holds 18 reactions and 15 genes.
The model file names no subsystems; reactions are grouped by the subsystem or pathway that their identifiers have in BiGG, VMH, KEGG or MetaCyc, so a group may be only a fragment of its pathway.
Identifiers like apor:DDU33_04720 are KEGG genes, often of other species, which seem to stand in for this genome's matching genes.

reaction | equation | compartment | EC | gene rule | PMID
rxn05124 | H2O + O2 + gamma-L-Glutamylputrescine => gamma-glutamyl-gamma-butyraldehyde + NH3 + H2O2 | cytosol | 1.4.3.-, 1.4.3.M3 | apor:DDU33_04720 | -
L-erythro-4-Hydroxyglutamate:2-oxoglutarate aminotransferase | 2-Oxoglutarate + (2S,4R)-2-amino-4-hydroxypentanedioate <=> (2R)-2-hydroxy-4-oxopentanedioate + L-Glutamate | cytosol | 2.6.1.1, 2.6.1.23 | hpaa:E5Q53_00385 | -
2-N-acetyl-L-ornithine:2-oxoglutarate 5-aminotransferase | 2-Oxoglutarate + N-Acetylornithine <=> L-Glutamate + 2-Acetamido-5-oxopentanoate | cytosol | 2.6.1.11 | hpaa:E5Q53_08915 | -
Amino-Acid N-Acetyltransferase | Acetyl-CoA + L-Glutamate => CoA + H+ + N-Acetyl-L-glutamate | cytosol | 2.3.1.1 | hpaa:E5Q53_09175 | -
ACETYLGLUTKIN-RXN | N-Acetyl-L-glutamate + ATP <=> ADP + n-acetylglutamyl-phosphate | cytosol | 2.7.2.8 | hpaa:E5Q53_08910 | -
N-Acetyl-G-Glutamyl-Phosphate Reductase, Irreversible, Mitochondrial | NADPH + n-acetylglutamyl-phosphate + H+ <=> NADP + 2-Acetamido-5-oxopentanoate + Phosphate | cytosol | 1.2.1.38 | hpaa:E5Q53_08905 | -
ATP-L-glutamate 5-phosphotransferase | ATP + L-Glutamate <=> ADP + L-Glutamyl 5-phosphate | cytosol | 2.7.2.11 | hpaa:E5Q53_02075 | -
Glutamate-5-Semialdehyde Dehydrogenase, Glyoxysome | L-Glutamyl 5-phosphate + NADPH + H+ => L-Glutamate5-semialdehyde + NADP + Phosphate | cytosol | 1.2.1.41 | hpaa:E5Q53_07005 | -
N-acetyl-L-citrulline amidohydrolase | N-Acetyl-L-citrulline + H2O <=> Acetate + Citrulline | cytosol | 3.5.1.16 | hpaa:E5Q53_08495 | -
2-N-acetyl-L-ornithine amidohydrolase | N-Acetylornithine + H2O <=> Acetate + Ornithine | cytosol | 3.5.1.14, 3.5.1.16 | hpaa:E5Q53_08495 | -
Carbamoyl-phosphate:L-ornithine carbamoyltransferase | Ornithine + Carbamoylphosphate => Phosphate + H+ + Citrulline | cytosol | 2.1.3.3 | hpaa:E5Q53_04490 | -
1-pyrroline-5-carboxylate reductase | L-Proline + NADP <=> 1-Pyrroline-5-carboxylate + NADPH + 2 H+ | cytosol | 1.5.1.2 | aka:TKWG_11425 or hpaa:E5Q53_02100 | -
1-pyrroline-5-carboxylate reductase | NAD + L-Proline <=> NADH + 2 H+ + 1-Pyrroline-5-carboxylate | cytosol | 1.5.1.2 | aka:TKWG_11425 or hpaa:E5Q53_02100 | -
HPROa | trans-4-Hydroxy-L-proline + NAD <=> 3-Hydroxy-L-1-pyrroline-5-carboxylate + NADH + 2 H+ | cytosol | 1.5.1.2 | aka:TKWG_11425 or hpaa:E5Q53_02100 | -
L-hydroxyproline dehydrogenase (NADP) | NADP + trans-4-Hydroxy-L-proline <=> NADPH + 2 H+ + 3-Hydroxy-L-1-pyrroline-5-carboxylate | cytosol | 1.5.1.2 | aka:TKWG_11425 or hpaa:E5Q53_02100 | -
Creatinine iminohydrolase | Creatinine + H2O + H+ <=> N-Methylhydantoin + NH3 | cytosol | 3.5.4.1, 3.5.4.21 | bbay:A4V04_06110 | -
4-Guanidinobutanamide amidohydrolase | 4-Guanidinobutanamide + H2O => 4-Guanidinobutanoate + NH3 | cytosol | 3.5.1.4 | lagg:B0E33_10030 | -
Urea-1-carboxylate amidohydrolase | Allophanate + H2O + 3 H+ => 2 CO2 + 2 NH3 | cytosol | 3.5.1.54 | ndp:E2C04_14660 | -

Genes: apor:DDU33_04720, hpaa:E5Q53_08905, hpaa:E5Q53_00385, hpaa:E5Q53_08910, hpaa:E5Q53_04490, hpaa:E5Q53_08495, aka:TKWG_11425, hpaa:E5Q53_02100, bbay:A4V04_06110, lagg:B0E33_10030, hpaa:E5Q53_07005, ndp:E2C04_14660, hpaa:E5Q53_08915, hpaa:E5Q53_09175, hpaa:E5Q53_02075